A KEGG organism pathway
Organism: Bacillus sp. 1NLA3E (Prokaryotes > Bacteria > Bacilli > Bacillus)
Derived from the reference map by orthology, which does not show that the pathway is active here.

## Reaction sequence 1
Step 1: D-Galactose <=> alpha-D-Galactose (R10619, EC 5.1.3.3). Catalysed by aldose 1-epimerase: B1NLA3E_11050.
Step 2: alpha-D-Galactose => alpha-D-Galactose 1-phosphate. ATP + alpha-D-Galactose <=> ADP + alpha-D-Galactose 1-phosphate (R01092, EC 2.7.1.6). Catalysed by galactokinase: B1NLA3E_20095.
Step 3: alpha-D-Galactose 1-phosphate + UDP-glucose <=> UDP-alpha-D-galactose + D-Glucose 1-phosphate. UDP-glucose + alpha-D-Galactose 1-phosphate <=> D-Glucose 1-phosphate + UDP-alpha-D-galactose (R00955, EC 2.7.7.12). Catalysed by UDPglucose--hexose-1-phosphate uridylyltransferase: B1NLA3E_19580.
Step 4: UDP-alpha-D-galactose <=> UDP-glucose. UDP-glucose <=> UDP-alpha-D-galactose (R00291, EC 5.1.3.2). Catalysed by UDP-glucose 4-epimerase: B1NLA3E_20550.

## Further reactions
- D-Tagatose 6-phosphate <=> D-Tagatose 1,6-bisphosphate. D-Tagatose 6-phosphate + ATP <=> D-Tagatose 1,6-bisphosphate + ADP (R03236, EC 2.7.1.11). Catalysed by 6-phosphofructokinase 1: B1NLA3E_01405, B1NLA3E_07295, B1NLA3E_17180, B1NLA3E_18415, B1NLA3E_21425.
- D-Tagatose 6-phosphate <=> D-Tagatose 1,6-bisphosphate. CTP + D-Tagatose 6-phosphate <=> CDP + D-Tagatose 1,6-bisphosphate (R03237, EC 2.7.1.11). Catalysed by 6-phosphofructokinase 1: B1NLA3E_01405, B1NLA3E_07295, B1NLA3E_17180, B1NLA3E_18415, B1NLA3E_21425.
- D-Tagatose 6-phosphate <=> D-Tagatose 1,6-bisphosphate. UTP + D-Tagatose 6-phosphate <=> UDP + D-Tagatose 1,6-bisphosphate (R03238, EC 2.7.1.11). Catalysed by 6-phosphofructokinase 1: B1NLA3E_01405, B1NLA3E_07295, B1NLA3E_17180, B1NLA3E_18415, B1NLA3E_21425.
- D-Tagatose 6-phosphate <=> D-Tagatose 1,6-bisphosphate. ITP + D-Tagatose 6-phosphate <=> IDP + D-Tagatose 1,6-bisphosphate (R03239, EC 2.7.1.11). Catalysed by 6-phosphofructokinase 1: B1NLA3E_01405, B1NLA3E_07295, B1NLA3E_17180, B1NLA3E_18415, B1NLA3E_21425.
- Galactitol => Galactitol 1-phosphate. Galactitol + Protein N(pi)-phospho-L-histidine <=> Galactitol 1-phosphate + Protein histidine (R05570, EC 2.7.1.200). Catalysed by galactitol PTS system EIIA component: B1NLA3E_18465; galactitol PTS system EIIB component: B1NLA3E_18455, B1NLA3E_18460; galactitol PTS system EIIC component: B1NLA3E_18450.
- alpha-D-Glucose <=> alpha-D-Glucose 6-phosphate. ATP + alpha-D-Glucose <=> ADP + alpha-D-Glucose 6-phosphate (R01786, EC 2.7.1.2). Catalysed by glucokinase: B1NLA3E_15835.
- alpha-D-Galactosyl-(1->3)-1D-myo-inositol <=> D-Galactose + myo-Inositol. alpha-D-Galactosyl-(1->3)-1D-myo-inositol + H2O <=> myo-Inositol + D-Galactose (R01194, EC 3.2.1.22). Catalysed by alpha-galactosidase: B1NLA3E_19080.
- Raffinose => Sucrose. Raffinose + H2O <=> D-Galactose + Sucrose (R01103, EC 3.2.1.22). Catalysed by alpha-galactosidase: B1NLA3E_19080.
- Sucrose => D-Glucose + D-Fructose. Sucrose + H2O <=> D-Fructose + D-Glucose (R00801, EC 3.2.1.20). Catalysed by alpha-glucosidase: B1NLA3E_21140.
- Melibiose => D-Galactose + D-Glucose. Melibiose + H2O <=> D-Galactose + D-Glucose (R01101, EC 3.2.1.22). Catalysed by alpha-galactosidase: B1NLA3E_19080.
- Stachyose => D-Galactose + Raffinose. Stachyose + H2O <=> Raffinose + D-Galactose (R03634, EC 3.2.1.22). Catalysed by alpha-galactosidase: B1NLA3E_19080.
- D-Gal alpha 1->6D-Gal alpha 1->6D-Glucose => Melibiose + D-Galactose. D-Gal alpha 1->6D-Gal alpha 1->6D-Glucose + H2O <=> D-Galactose + Melibiose (R05549, EC 3.2.1.22). Catalysed by alpha-galactosidase: B1NLA3E_19080.
- D-Glucose 1-phosphate <=> UDP-glucose. UTP + D-Glucose 1-phosphate <=> Diphosphate + UDP-glucose (R00289, EC 2.7.7.9). Catalysed by UTP--glucose-1-phosphate uridylyltransferase: B1NLA3E_04365, B1NLA3E_19995, B1NLA3E_20080, B1NLA3E_20950.
- D-Glucose 1-phosphate <=> alpha-D-Glucose 6-phosphate (R00959, EC 5.4.2.2). Catalysed by phosphoglucomutase: B1NLA3E_03680.
- 3-beta-D-Galactosyl-sn-glycerol <=> Glycerol + D-Galactose. 3-beta-D-Galactosyl-sn-glycerol + H2O <=> D-Galactose + Glycerol (R01104, EC 3.2.1.22). Catalysed by alpha-galactosidase: B1NLA3E_19080.
- Epimelibiose <=> D-Mannose + D-Galactose. Epimelibiose + H2O <=> D-Mannose + D-Galactose (R01329, EC 3.2.1.22). Catalysed by alpha-galactosidase: B1NLA3E_19080.
- Melibiitol <=> D-Sorbitol + D-Galactose. Melibiitol + H2O <=> D-Sorbitol + D-Galactose (R02926, EC 3.2.1.22). Catalysed by alpha-galactosidase: B1NLA3E_19080.

The pathway described above: Galactose metabolism - Bacillus sp. 1NLA3E
KEGG pathway baci00052
Class: Metabolism > Carbohydrate metabolism

## Modules complete in this genome
- Galactose degradation, Leloir pathway, galactose => alpha-D-glucose-1P (M00632)
- UDP-Gal biosynthesis, Gal => UDP-Gal (M00554)
